Pathway: Protein export - Bacillus cereus Q1
KEGG pathway bcq03060
Organism: Bacillus cereus Q1 (Prokaryotes > Bacteria > Bacilli > Bacillus)
Projected from a reference pathway through KEGG orthologs, so not all of it need apply to this organism.
Class: Genetic Information Processing > Folding, sorting and degradation

Genes
  secY (BCQ_0143): preprotein translocase, SecY subunit [K03076]
  secY (BCQ_2583): preprotein translocase, SecY subunit [K03076]
  secE (BCQ_0108): preprotein translocase secE subunit [K03073]
  secG (BCQ_4936): probable protein-export membrane protein [K03075]
  secDF (BCQ_4197): protein-export membrane protein secdf [K12257]
  yajC (BCQ_4202): preprotein translocase, YajC subunit [K03210]
  spoIIIJ (BCQ_4841): probable stage III sporulation protein J [K03217]
  spoIIIJ (BCQ_5336): stage III sporulation protein J [K03217]
  secA-1 (BCQ_0970): preprotein translocase, seca subunit [K03070; EC 7.4.2.8]
  secA (BCQ_5010): preprotein translocase, SecA subunit [K03070; EC 7.4.2.8]
  ftsY (BCQ_3630): signal recognition particle protein [K03106; EC 3.6.5.4]
  ftsY (BCQ_3632): signal recognition particle-docking protein FtsY [K03110]
  arsA (BCQ_0367): arsenite-transporting ATPase [K01551; EC 7.3.2.7, 7.3.-.-]
  tatA (BCQ_2180): sec-independent protein translocase protein [K03116]
  BCQ_2181: TatCD protein [K03118]
  sipS (BCQ_0502): signal peptidase I [K03100; EC 3.4.21.89]
  sipT (BCQ_1199): signal peptidase I [K03100; EC 3.4.21.89]
  sipP (BCQ_2897): signal peptidase I [K03100; EC 3.4.21.89]
  sipU (BCQ_2908): signal peptidase I [K03100; EC 3.4.21.89]
  sipS (BCQ_3624): signal peptidase I S [K03100; EC 3.4.21.89]
  lspA (BCQ_3679): lipoprotein signal peptidase [K03101; EC 3.4.23.36]
  sipW (BCQ_1351): signal peptidase I [K13280; EC 3.4.21.89]
